Phenylalanine metabolism in Alicycliphilus denitrificans
Subsystem of 179636.0 (lanl/friendlyNets), a genome-scale metabolic model of Alicycliphilus denitrificans. It holds 10 reactions and 25 genes.
The model file names no subsystems; reactions are grouped by the subsystem or pathway that their identifiers have in BiGG, VMH, KEGG or MetaCyc, so a group may be only a fragment of its pathway.

- Acetaldehyde + NAD + CoA <-> NADH + Acetyl-CoA + H+ in the cytosol. acetaldehyde:NAD+ oxidoreductase (CoA-acetylating) (EC 1.2.1.10), encoded by QKD46009.1 or QKD45707.1 or QKD45331.1 or QKD43246.1 or QKD46143.1 or QKD44692.1.
- Acetyl-CoA + 5 H+ + Succinyl-CoA -> CoA + 3-Oxoadipyl-CoA in the cytosol. Succinyl-CoA:acetyl-CoA C-acyltransferase (EC 2.3.1.-, 2.3.1.16, 2.3.1.174), encoded by QKD45373.1.
- (3S)-3-Hydroxyadipyl-CoA + NAD + 4 H+ <-> NADH + 3-Oxoadipyl-CoA in the cytosol. (S)-3-hydroxyacyl-CoA:NAD+ oxidoreductase (EC 1.1.1.157, 1.1.1.35), encoded by QKD43614.1 or QKD43733.1 or QKD45165.1 or QKD45542.1.
- Tetrahydrobiopterin + O2 + L-Phenylalanine -> Dihydrobiopterin + H2O + L-Tyrosine in the cytosol. L-Phenylalanine,tetrahydrobiopterin:oxygen oxidoreductase (4-hydroxylating) (EC 1.14.16.1), encoded by QKD42748.1.
- 2-Hydroxy-6-oxonona-2,4-diene-1,9-dioate + H2O -> Oxopent-4-enoate + Succinate + H+ in the cytosol. 2-Hydroxy-6-oxonona-2,4-diene-1,9-dioate succinylhydrolase (EC 3.7.1.-, 3.7.1.14), encoded by QKD44389.1 or QKD42345.1 or QKD42421.1.
- H2O + Oxopent-4-enoate -> 4-Hydroxy-2-oxovalerate in the cytosol. 2-oxopent-4-enoate hydratase (EC 4.2.1.80), encoded by QKD43653.1.
- Pyruvate + Acetaldehyde <-> 4-Hydroxy-2-oxovalerate in the cytosol. 4-hydroxy-2-oxopentanoate pyruvate-lyase (acetaldehyde-forming) (EC 4.1.3.39), encoded by QKD42403.1.
- 2-Hydroxy-6-ketononatrienedioate + H2O -> H+ + Fumarate + Oxopent-4-enoate in the cytosol. 2-hydroxy-6-ketononotrienedioate hydrolase (EC 3.7.1.-, 3.7.1.14), encoded by QKD44389.1 or QKD42345.1 or QKD42421.1.
- 2-Oxoglutarate + L-Phenylalanine <-> L-Glutamate + Phenylpyruvate in the cytosol. L-Phenylalanine:2-oxoglutarate aminotransferase (EC 2.6.1.1, 2.6.1.5, 2.6.1.57), encoded by QKD45276.1 or QKD44313.1 or QKD45580.1 or QKD43686.1 or QKD44274.1 or QKD43328.1 or QKD43016.1.
- Phenylpyruvate + O2 -> 2-Hydroxyphenylacetate + CO2 in the cytosol. Phenylpyruvate:oxygen oxidoreductase (hydroxylating,decarboxylating) (EC 1.13.11.27), encoded by QKD42747.1.

Genes: QKD46009.1, QKD45707.1, QKD45331.1, QKD43246.1, QKD46143.1, QKD44692.1, QKD42747.1, QKD42748.1, QKD44389.1, QKD42345.1, QKD42421.1, QKD43614.1, QKD43733.1, QKD45165.1, QKD45542.1, QKD42403.1, QKD43653.1, QKD45373.1, QKD45276.1, QKD44313.1, QKD45580.1, QKD43686.1, QKD44274.1, QKD43328.1, QKD43016.1